One subsystem of Path2Models BMID000000141324, a genome-scale metabolic model of Salmonella paratyphi A (strain AKU_12601): 1 reaction and 1 gene.
The model assigns no subsystems; reactions are grouped by the KEGG pathway of their KEGG reaction, so a group may be only a fragment of its pathway. Arrows are two-way because the pipeline did not curate directions.

- H2O + phenylacetaldehyde + NAD(+) <=> 2 H(+) + NADH(2-) + phenylacetate in the intracellular. Phenylacetaldehyde:NAD+ oxidoreductase (EC 1.2.1.39, 1.2.1.5), encoded by SSPA2795.

Subsystem: Styrene degradation